Amino sugar and nucleotide sugar metabolism in Sinorhizobium meliloti (strain SM11)
Subsystem of Path2Models BMID000000142306, a genome-scale metabolic model of Sinorhizobium meliloti (strain SM11). It holds 33 reactions and 39 genes.
The model assigns no subsystems; reactions are grouped by the KEGG pathway of their KEGG reaction, so a group may be only a fragment of its pathway. Arrows are two-way because the pipeline did not curate directions.

1. UDP-glucuronate 4-epimerase, EC 5.1.3.6
   UDP-alpha-D-galacturonate <=> UDP-alpha-D-glucuronate(3-)  (intracellular)
   Genes: SM11_chr0748

2. UDP-glucose:NAD+ 6-oxidoreductase, EC 1.1.1.22
   H2O + UDP-D-glucose(2-) + 2 NAD(+) <=> 3 H(+) + 2 NADH(2-) + UDP-alpha-D-glucuronate(3-)  (intracellular)
   Genes: SM11_chr0747

3. UDP-N-acetylmuramate:NADP+ oxidoreductase, EC 1.1.1.158
   H(+) + NADH(2-) + UDP-N-acetyl-3-O-(1-carboxylatovinyl)-alpha-D-glucosamine <=> UDP-N-acetyl-alpha-D-muramate + NAD(+)  (intracellular)
   Genes: SM11_chr1143

4. UDP-N-acetyl-D-glucosamine:NAD+ 6-oxidoreductase, EC 1.1.1.136
   H2O + UDP-N-acetyl-alpha-D-glucosamine(2-) + 2 NAD(+) <=> 3 H(+) + 2 NADH(2-) + UDP-N-2-acetamido-2-deoxy-alpha-D-glucuronate  (intracellular)
   Genes: SM11_pD0832

5. UDP-N-acetylmuramate:NADP+ oxidoreductase, EC 1.1.1.158
   H(+) + UDP-N-acetyl-3-O-(1-carboxylatovinyl)-alpha-D-glucosamine + NADPH <=> NADP(+) + UDP-N-acetyl-alpha-D-muramate  (intracellular)
   Genes: SM11_chr1143

6. N-Acetyl-D-glucosamine-6-phosphate amidohydrolase, EC 3.5.1.25
   H2O + N-acetyl-D-glucosamine 6-phosphate <=> acetate + 2-ammonio-2-deoxy-D-glucopyranose 6-phosphate(1-)  (intracellular)
   Genes: SM11_chr3676

7. L-glutamine:D-fructose-6-phosphate isomerase (deaminating), EC 2.6.1.16
   L-glutamine zwitterion + beta-D-fructofuranose 6-phosphate(2-) <=> 2-ammonio-2-deoxy-D-glucopyranose 6-phosphate(1-) + L-glutamate  (intracellular)
   Genes: SM11_chr1752 or SM11_chr3675 or SM11_pC1068

8. D-Glucosamine 1-phosphate 1,6-phosphomutase, EC 5.4.2.10, 5.4.2.2
   alpha-D-glucosamine 1-phosphate(1-) <=> 2-ammonio-2-deoxy-D-glucopyranose 6-phosphate(1-)  (intracellular)
   Genes: SM11_chr2897

9. D-glucosamine-6-phosphate aminohydrolase (ketol isomerizing), EC 3.5.99.6
   H2O + 2-ammonio-2-deoxy-D-glucopyranose 6-phosphate(1-) <=> NH4(+) + beta-D-fructofuranose 6-phosphate(2-)  (intracellular)
   Genes: SM11_chr1752 or SM11_chr3675 or SM11_pC1068

10. alpha-D-Glucose 6-phosphate ketol-isomerase, EC 5.3.1.9
   beta-D-fructofuranose 6-phosphate(2-) <=> alpha-D-glucose 6-phosphate(2-)  (intracellular)
   Genes: SM11_chr0123 or SM11_chr2708 or SM11_pD0449

11. alpha-D-Glucose 1-phosphate 1,6-phosphomutase, EC 5.4.2.10, 5.4.2.2, 5.4.2.5, 5.4.2.6, 5.4.2.8
   alpha-D-glucose 6-phosphate(2-) <=> alpha-D-glucose 1-phosphate(2-)  (intracellular)
   Genes: SM11_chr3014

12. UTP:alpha-D-glucose-1-phosphate uridylyltransferase, EC 2.7.7.9
   H(+) + diphosphate(3-) + UDP-D-glucose(2-) <=> H(+) + UTP (3-) + alpha-D-glucose 1-phosphate(2-)  (intracellular)
   Genes: SM11_chr2972 or SM11_pD0514

13. CTP:alpha-D-glucose-1-phosphate cytidylyltransferase, EC 2.7.7.33
   H(+) + diphosphate(3-) + CDP-D-glucose(2-) <=> H(+) + CTP(3-) + alpha-D-glucose 1-phosphate(2-)  (intracellular)
   Genes: SM11_pD0363

14. ATP:alpha-D-glucose-1-phosphate adenylyltransferase, EC 2.7.7.27
   H(+) + ATP + alpha-D-glucose 1-phosphate(2-) <=> diphosphate(3-) + ADP-D-glucose  (intracellular)
   Genes: SM11_chr3012

15. UTP:N-acetyl-alpha-D-glucosamine-1-phosphate uridylyltransferase, EC 2.7.7.23
   H(+) + diphosphate(3-) + UDP-N-acetyl-alpha-D-glucosamine(2-) <=> H(+) + UTP (3-) + N-acetyl-alpha-D-glucosamine 1-phosphate(2-)  (intracellular)
   Genes: SM11_chr1751

16. Acetyl-CoA:D-glucosamine-1-phosphate N-acetyltransferase, EC 2.3.1.157
   H(+) + CoA + N-acetyl-alpha-D-glucosamine 1-phosphate(2-) <=> acetyl-CoA(4-) + alpha-D-glucosamine 1-phosphate(1-)  (intracellular)
   Genes: SM11_chr1751

17. acetyl-CoA:D-glucosamine-6-phosphate N-acetyltransferase, EC 2.3.1.4
   H(+) + CoA + N-acetyl-D-glucosamine 6-phosphate <=> acetyl-CoA(4-) + 2-ammonio-2-deoxy-D-glucopyranose 6-phosphate(1-)  (intracellular)
   Genes: SM11_chr3676

18. ATP:alpha-D-glucose 6-phosphotransferase, EC 2.7.1.1, 2.7.1.2
   H(+) + alpha-D-glucose 6-phosphate(2-) + ADP <=> ATP + alpha-D-glucose  (intracellular)
   Genes: SM11_chr3633

19. Polyphosphate:D-glucose 6-phosphotransferase, EC 2.7.1.63
   an oligophosphate + alpha-D-glucose <=> an oligophosphate + alpha-D-glucose 6-phosphate(2-)  (intracellular)
   Genes: SM11_chr3633

20. ATP:D-fructose 6-phosphotransferase, EC 2.7.1.1, 2.7.1.4
   H(+) + ADP + beta-D-fructofuranose 6-phosphate(2-) <=> beta-D-fructofuranose + ATP  (intracellular)
   Genes: SM11_chr0120 or SM11_chr3159

21. D-mannose-6-phosphate aldose-ketose-isomerase, EC 5.3.1.8
   beta-D-fructofuranose 6-phosphate(2-) <=> D-mannopyranose 6-phosphate(2-)  (intracellular)
   Genes: SM11_chr3157

22. Protein-N(pai)-phosphohistidine:sugar N(pai)-phosphotransferase, EC 2.7.1.69
   2 H(+) + D-mannopyranose 6-phosphate(2-) + Protein histidine <=> D-mannopyranose + Protein N(pi)-phospho-L-histidine  (intracellular)
   Genes: SM11_chr3505

23. ATP:D-mannose 6-phosphotransferase, EC 2.7.1.1, 2.7.1.7
   H(+) + D-mannopyranose 6-phosphate(2-) + ADP <=> D-mannopyranose + ATP  (intracellular)
   Genes: SM11_chr3505

24. UDP-6-sulfo-6-deoxyglucose sulfohydrolase, EC 3.13.1.1
   H2O + UDP-alpha-D-6-sulfoquinovose <=> UDP-D-glucose(2-) + HSO(3)(-)  (intracellular)
   Genes: SM11_chr2909

25. UDP-glucose 4-epimerase, EC 5.1.3.2
   UDP-D-glucose(2-) <=> UDP-alpha-D-galactose  (intracellular)
   Genes: SM11_chr0182 or SM11_pD0534 or SM11_pD0857 or SM11_pD1009 or SM11_pD1165 or SM11_pD1366

26. Phosphoenolpyruvate:UDP-N-acetyl-D-glucosamine 1-carboxyvinyl-transferase, EC 2.5.1.7
   UDP-N-acetyl-alpha-D-glucosamine(2-) + phosphoenolpyruvate <=> UDP-N-acetyl-3-O-(1-carboxylatovinyl)-alpha-D-glucosamine + phosphate  (intracellular)
   Genes: SM11_chr0218

27. N-acetylmuramate 6-phosphate hydro-lyase (N-acetyl-D-glucosamine 6-phosphate forming), EC 4.2.1.126
   (R)-lactate + N-acetyl-D-glucosamine 6-phosphate <=> N-acetyl-beta-muramate 6-phosphate + H2O  (intracellular)
   Genes: SM11_chr3672

28. CDP-3,6-dideoxy-D-glucose 2-epimerase, EC 5.1.3.10
   CDP-3,6-dideoxy-D-mannose(2-) <=> CDP-3,6-dideoxy-D-glucose(2-)  (intracellular)
   Genes: SM11_pD1367

29. chitobiose N-acetylglucosaminohydrolase, EC 3.2.1.52
   N,N'-diacetylchitobiose + H2O <=> 2 N-acetyl-D-glucosamine  (intracellular)
   Genes: SM11_chr2042 or SM11_pD0768

30. D-Mannitol:NAD+ 2-oxidoreductase, EC 4.1.3.3
   pyruvate + N-acetyl-alpha-D-mannosamine <=> N-acetylneuraminate  (intracellular)
   Genes: SM11_pD1311

31. CDPglucose 4,6-hydro-lyase, EC 4.2.1.45
   CDP-4-dehydro-6-deoxy-D-glucose(2-) + H2O <=> CDP-D-glucose(2-)  (intracellular)
   Genes: SM11_pD0362

32. D-xylose xylohydrolase, EC 3.2.1.37
   H2O + 1,4-beta-D-Xylan <=> D-xylose + 1,4-beta-D-Xylan  (intracellular)
   Genes: SM11_chr1414

33. alpha-L-arabinan arabinofuranohydrolase, EC 3.2.1.55
   H2O + Arabinan <=> L-arabinopyranose + Arabinan  (intracellular)
   Genes: SM11_pD0554

Genes: SM11_chr0123, SM11_chr2708, SM11_pD0449, SM11_chr3014, SM11_chr3633, SM11_chr2972, SM11_pD0514, SM11_chr0747, SM11_chr3505, SM11_chr0120, SM11_chr3159, SM11_chr3157, SM11_chr0182, SM11_pD0534, SM11_pD0857, SM11_pD1009, SM11_pD1165, SM11_pD1366, SM11_chr1752, SM11_chr3675, SM11_pC1068, SM11_chr1414, SM11_pD0363, SM11_chr0748, SM11_chr3012, SM11_chr1751, SM11_chr3676, SM11_chr2897, SM11_chr2909, SM11_chr0218, SM11_chr1143, SM11_chr3672, SM11_pD0832, SM11_pD1367, SM11_chr2042, SM11_pD0768, SM11_pD1311, SM11_pD0362, SM11_pD0554